1316413.3 (emmamglass/PATHGENN): genome-scale metabolic model of Streptococcus salivarius
File 1316413.3.sbml in the GitHub repository emmamglass/PATHGENN.

The model has 929 reactions, 987 metabolites and 697 genes. Metabolites by compartment: cytosol 948, extracellular 39.
The model file names no subsystems; reactions are grouped by the subsystem or pathway that their identifiers have in BiGG, VMH, KEGG or MetaCyc, so a group may be only a fragment of its pathway.

Subsystems (reactions, genes):
- Reactions with no subsystem: 86, 105
- Purine metabolism: 72, 74
- Pyrimidine metabolism: 63, 56
- Exchange and demand reactions: 44, 0
- Fatty acid biosynthesis: 36, 14
- Transport: 34, 0
- Glycolysis / Gluconeogenesis: 27, 50
- Cysteine and methionine metabolism: 26, 27
- Metabolism of xenobiotics by cytochrome P450: 21, 7
- Nicotinate and nicotinamide metabolism: 19, 21
- Phenylalanine, tyrosine and tryptophan biosynthesis: 19, 32
- Arginine and proline metabolism: 18, 24
- Valine, leucine and isoleucine biosynthesis: 17, 13
- Alanine, aspartate and glutamate metabolism: 17, 23
- Glycine, serine and threonine metabolism: 16, 25
- Starch and sucrose metabolism: 15, 25
- Folate biosynthesis: 14, 11
- One carbon pool by folate: 14, 11
- Pantothenate and CoA biosynthesis: 13, 16
- Galactose metabolism: 13, 13
- Phenylalanine metabolism: 13, 18
- Pentose phosphate pathway: 12, 19
- Amino sugar and nucleotide sugar metabolism: 12, 14
- Vitamin B6 metabolism: 12, 7
- Terpenoid backbone biosynthesis: 11, 9
- Lysine biosynthesis: 11, 15
- Valine, leucine and isoleucine degradation: 11, 4
- Fructose and mannose metabolism: 10, 19
- Histidine metabolism: 10, 13
- Drug metabolism - other enzymes: 9, 12
- Peptidoglycan biosynthesis: 9, 8
- Ubiquinone and other terpenoid-quinone biosynthesis: 8, 9
- Porphyrin and chlorophyll metabolism: 8, 16
- Glycerophospholipid metabolism: 8, 7
- Pyruvate metabolism: 8, 17
- Citrate cycle (TCA cycle): 7, 6
- Fatty acid elongation: 7, 1
- Selenocompound metabolism: 6, 22
- Streptomycin biosynthesis: 6, 9
- Butanoate metabolism: 6, 5
- Fatty Acid Degradation: 6, 7
- Tryptophan metabolism: 6, 7
- Aminobenzoate degradation: 6, 9
- Thiamine metabolism: 6, 3
- Glucosinolate biosynthesis: 6, 1
- Glutathione metabolism: 5, 7
- Glycerolipid metabolism: 5, 8
- Limonene and pinene degradation: 5, 2
- Methane metabolism: 5, 5
- Riboflavin metabolism: 4, 14
- Propanoate metabolism: 4, 7
- Nitrogen metabolism: 4, 6
- Drug metabolism - cytochrome P450: 4, 6
- Benzoate degradation: 4, 6
- Inositol phosphate metabolism: 3, 2
- Retinol metabolism: 3, 5
- Sulfur metabolism: 3, 3
- Nitrotoluene degradation: 3, 1
- Glyoxylate and dicarboxylate metabolism: 3, 6
- D-Alanine metabolism: 3, 4
- Pentose and glucuronate interconversions: 3, 3
- Xylene degradation: 3, 3
- Sphingolipid metabolism: 3, 3
- D-Glutamine and D-glutamate metabolism: 3, 5
- fatty acid beta-oxidation II (peroxisome): 3, 1
- molybdenum cofactor biosynthesis: 2, 4
- Taurine and hypotaurine metabolism: 2, 3
- Biotin metabolism: 2, 3
- Naphthalene degradation: 2, 5
- Tyrosine metabolism: 2, 5
- Carbon fixation in photosynthetic organisms: 2, 3
- Styrene degradation: 2, 6
- Chlorocyclohexane and chlorobenzene degradation: 2, 4
- Aminoacyl-tRNA biosynthesis: 2, 3
- Cyanoamino acid metabolism: 2, 1
- Phenylpropanoid biosynthesis: 2, 2
- Butirosin and neomycin biosynthesis: 2, 4
- Lipopolysaccharide biosynthesis: 2, 2
- Lipoic acid metabolism: 2, 2
- beta-Alanine metabolism: 2, 2
- C4 photosynthetic carbon assimilation cycle, NAD-ME type: 2, 0
- trehalose degradation I (low osmolarity): 1, 1
- Synthesis and degradation of ketone bodies: 1, 1
- pyruvate fermentation to acetate and lactate I: 1, 9
- Polyketide sugar unit biosynthesis: 1, 1
- Chloroalkane and chloroalkene degradation: 1, 5
- Biosynthesis of ansamycins: 1, 2
- cyanate degradation: 1, 3
- Glycosphingolipid biosynthesis - ganglio series: 1, 1
- Biosynthesis of unsaturated fatty acids: 1, 2
- N-Glycan biosynthesis: 1, 4
- Phosphonate and phosphinate metabolism: 1, 1
- superpathway of cytosolic glycolysis (plants), pyruvate dehydrogenase and TCA cycle: 1, 2
- lactose degradation II: 1, 1
- Puromycin biosynthesis: 1, 1
- glycerol degradation V: 1, 4
- Caprolactam degradation: 1, 1
- unsaturated, even numbered fatty acid beta-oxidation: 1, 1
- Steroid hormone biosynthesis: 1, 1
- enterobacterial common antigen biosynthesis: 1, 1
- superpathway of seleno-compound metabolism: 1, 1
- L-lysine biosynthesis I: 1, 0
- anaerobic aromatic compound degradation (Thauera aromatica): 1, 0
- poly(ribitol phosphate) wall teichoic acid biosynthesis I (B. subtilis): 1, 0
- Toluene degradation: 1, 0
- iron reduction and absorption: 1, 0
- rubber biosynthesis: 1, 0

Biomass reaction Biomass Reaction: 0.4 Protein biosynthesis + 0.15 RNA transcription + 0.05 DNA replication + 0.05 Lipid + 0.2 Cell Wall polymer + 0.2 Cofactor Pool + 20 H2O + 20 ATP => Biomass + 20 ADP + 20 Phosphate